Model Exported from COBRA Toolbox (hongzhonglu/yeast_GEM_multi_omics_analysis): Dipeptidases
Organism: Saccharomyces cerevisiae S288C
12 reactions and 3 genes.

1. Methionine aminopeptidase 2 (MAP 2) (MetAP 2) (EC 3.4.11.18) (Peptidase M)
   H2O + Met-Ala ⇌ L-methionine + L-alanine  (cytoplasm)
   Genes: MAP2 or MAP1
   Note: added after new annotation (PR #142)

2. Vacuolar aminopeptidase 1 (EC 3.4.11.22) (Aminopeptidase yscI) (Leucine aminopeptidase IV) (LAPIV) (Lysosomal aminopeptidase III) (Polypeptidase) (Vacuolar aminopeptidase I)
   H2O + Ala-Gly ⇌ L-alanine + L-glycine  (cytoplasm)
   Genes: APE1
   Note: added after new annotation (PR #142)

3. Vacuolar aminopeptidase 1 (EC 3.4.11.22) (Aminopeptidase yscI) (Leucine aminopeptidase IV) (LAPIV) (Lysosomal aminopeptidase III) (Polypeptidase) (Vacuolar aminopeptidase I)
   H2O + Ala-Leu ⇌ L-leucine + L-alanine  (cytoplasm)
   Genes: APE1
   Note: added after new annotation (PR #142)

4. dipeptidase
   H2O + Gly-Met → L-methionine + L-glycine  (cytoplasm)

5. dipeptidase
   H2O + Ala-Asp → L-aspartate + L-alanine  (cytoplasm)

6. L-alanyl-gamma-L-glutamate peptidase
   H2O + Ala-Glu → L-glutamate + L-alanine  (cytoplasm)

7. cytosol nonspecific dipeptidase
   H2O + Ala-Gln → L-glutamine + L-alanine  (cytoplasm)

8. Cytosol non-specific dipeptidase
   H2O + Ala-His → L-histidine + L-alanine  (cytoplasm)

9. Cytosol non-specific dipeptidase
   H2O + Ala-Thr → L-alanine + L-threonine  (cytoplasm)

10. Cytosol non-specific dipeptidase
   H2O + Gly-Asn → L-asparagine + L-glycine  (cytoplasm)

11. Cytosol non-specific dipeptidase
   H2O + Gly-Gln → L-glutamine + L-glycine  (cytoplasm)

12. cytosol nonspecific dipeptidase
   H2O + Gly-Glu → L-glutamate + L-glycine  (cytoplasm)